Organism: Aeromonas media WS
Category: Metabolite Pathway / Metabolic
Propagated by homology from SMP0631230

Summary
Phospholipids are membrane components in E. coli. The major phospholipids of E. coli are phosphatidylethanolamine, phosphatidylglycerol, and cardiolipin. All phospholipids contain sn-glycerol-3-phosphate esterified with fatty acids at the sn-1 and sn-2 positions. The reaction starts from a glycerone phosphate (dihydroxyacetone phosphate) produced in glycolysis. The glycerone phosphate is transformed into an sn-glycerol 3-phosphate (glycerol 3 phosphate) by NADPH-driven glycerol-3-phosphate dehydrogenase. sn-Glycerol 3-phosphate is transformed to a 1-acyl-sn-glycerol 3-phosphate (lysophosphatidic acid). This can be achieved by an sn-glycerol-3-phosphate acyltransferase that interacts either with a long-chain acyl-CoA or with an acyl-[acp]. The 1-acyl-sn-glycerol 3-phosphate is transformed into a 1,2-diacyl-sn-glycerol 3-phosphate (phosphatidic acid) through a 1-acylglycerol-3-phosphate O-acyltransferase. This compound is then converted into a CPD-diacylglycerol through a CTP phosphatidate cytididyltransferase. CPD-diacylglycerol can be transformed either into an L-1-phosphatidylserine or an L-1-phosphatidylglycerol-phosphate through a phosphatidylserine synthase or a phosphatidylglycerophosphate synthase, respectively. The L-1-phosphatidylserine transforms into L-1-phosphatidylethanolamine through a phosphatidylserine decarboxylase. On the other hand, L-1-phosphatidylglycerol-phosphate gets transformed into an L-1-phosphatidyl-glycerol through a phosphatidylglycerophosphatase. These 2 products combine to produce a cardiolipin and an ethanolamine. The L-1 phosphatidyl-glycerol can also interact with cardiolipin synthase resulting in a glycerol and a cardiolipin.

Pathway: Cardiolipin Biosynthesis CL(14:0(3-OH)/14:0(3-OH)/14:0(3-OH)/14:0(3-OH)) (SMP0672963)